Flavin Biosynthesis (SMP0461175)

Organism: Clostridium clostridioforme CM201
Category: Metabolite Pathway / Metabolic
Propagated by homology from SMP0001985

Description
The process of flavin biosynthesis starts with GTP being metabolized by interacting with 3 molecules of water through a GTP cyclohydrolase resulting in a release of formic acid, a pyrophosphate, two hydrog ions and 2,5-diamino-6-(5-phospho-D-ribosylamino)pyrimidin-4(3H)-one or 2,5-Diamino-6-hydroxy-4-(5-phosphoribosylamino)pyrimidine. Either of these compounds interacts with a water molecule and a hydrogen ion through a fused diaminohydroxyphosphoribosylaminopyrimidine deaminase / 5-amino-6-(5-phosphoribosylamino)uracil reductase resulting in an ammonium and 5-amino-6-(5-phospho-D-ribosylamino)uracil. This compound then interacts with a hydrogen ion through a NADPH dependent fused diaminohydroxyphosphoribosylaminopyrimidine deaminase / 5-amino-6-(5-phosphoribosylamino)uracil reductase resulting in the release of a NADP and a 5-amino-6-(5-phospho-D-ribitylamino)uracil. This compound then interacts with a water molecule through a 5-amino-6-(5-phospho-D-ribitylamino)uracil phosphatase resulting in a release of a phosphate, and a 5-amino-6-(D-ribitylamino)uracil. D-ribulose 5-phosphate interacts with a3,4-dihydroxy-2-butanone 4-phosphate synthase resulting in the release of formic acid, a hydrogen ion and 1-deoxy-L-glycero-tetrulose 4-phosphate. A 5-amino-6-(D-ribitylamino)uracil and 1-deoxy-L-glycero-tetrulose 4-phosphate interact through a 6,7-dimethyl-8-ribityllumazine synthase resulting in the release of 2 water molecules, a phosphate, a hydrogen ion and a 6,7-dimethyl-8-(1-D-ribityl)lumazine. The latter compound then interacts with a hydrogen ion through a riboflavin synthase resulting in the release of a riboflavin and a 5-amino-6-(d-ribitylamino)uracil. The riboflavin is then phosphorylated through an ATP dependent riboflavin kinase resulting in the release of a ADP, a hydrogen ion and a FLAVIN MONONUCLEOTIDE. The flavin mononucleotide interad with a hydrogen ion and an ATP through the riboflavin kinase resulting in the release of a pyrophosphate and Flavin Adenine dinucleotide. This compound is then exported into the periplasm through a FMN/FAD exporter.